Carbohydrate Metabolism in an organism or community that the file does not name
Subsystem of SRR9220455.asm1 (Gibbons-Lab/2021_microbiome_course_data), a genome-scale metabolic model of an organism or community that the file does not name. It holds 10 reactions and 8 genes.
The model file names no subsystems; reactions are grouped by the subsystem or pathway that their identifiers have in BiGG, VMH, KEGG or MetaCyc, so a group may be only a fragment of its pathway.

- H2O + Lactose-6-phosphate <=> D-Galactose 6-phosphate + Beta-D-Glucose in the cytosol. 6-phospho-beta-galactosidase, encoded by k141_65_455.
- ATP + Beta-D-Glucose => ADP + Beta D glucose 6 phosphate + H+ in the cytosol. ATP D-glucose 6-phosphotransferase, encoded by k141_102_288.
- Arbutin 6-phosphate + H2O => Beta D glucose 6 phosphate + Hydroquinone in the cytosol. Arbutin 6-phosphate glucohydrolase, encoded by k141_65_254.
- Acetate + ATP => Acetyl adenylate + Diphosphate in the cytosol. Acetate CoA ligase AMP-forming, encoded by k141_28_167.
- Acetyl adenylate + CoA <=> Acetyl-CoA + AMP in the cytosol. Acetyl adenylate CoA ligase AMP-forming, encoded by k141_28_167.
- ATP + D-Glucose => ADP + D-Glucose 6-phosphate + H+ in the cytosol. Hexokinase (D-glucose:ATP), encoded by k141_102_288.
- ATP + D-Fructose => ADP + D-Fructose 6-phosphate + H+ in the cytosol. Hexokinase (D-fructose:ATP), encoded by k141_68_4.
- ATP + Deamino-NAD+ + Ammonium => AMP + NAD+ + Diphosphate + H+ in the cytosol. NAD synthase (nh3), encoded by k141_28_230.
- ATP + D-Ribose => ADP + Alpha-D-Ribose 5-phosphate + H+ in the cytosol. Ribokinase reversible, encoded by k141_79_4.
- ATP + D-Tagatose 6-phosphate => ADP + D-Tagatose 1,6-biphosphate + H+ in the cytosol. Tagatose-6-phosphate kinase, encoded by k141_17_84.